Reactions with no subsystem in Acidimicrobium ferrooxidans DSM 10331 (part 1 of 2)
Subsystem of KBase model GCF_000023265.1, a genome-scale metabolic model of Acidimicrobium ferrooxidans DSM 10331. It holds 206 reactions and 156 genes.

reaction | equation | compartment | EC | gene rule | PMID
FACOAL160(ISO) | ATP + CoA + fa6 => PPi + AMP + fa6coa | cytosol | 6.2.1.3 | AFER_RS05265 and AFER_RS07040 and AFER_RS05895 and AFER_RS03005 | -
isohexadecanoyl-1-acylglycerol-3-phosphate O-acyltransferase | fa6coa + 1-isohexadecanoyl-sn-glycerol 3-phosphate => CoA + H+ + 1,2-diisohexadecanoyl-sn-glycerol 3-phosphate | cytosol | 2.3.1.51 | AFER_RS11100 and AFER_RS07380 | -
isohexadecanoyl-phosphatidate cytidylyltransferase | CTP + 1,2-diisohexadecanoyl-sn-glycerol 3-phosphate <=> PPi + H+ + CDP-1,2-diisohexadecanoylglycerol | cytosol | 2.7.7.41 | AFER_RS03240 | -
isohexadecanoyl-CDPdiacylglycerol:sn-glycerol-3-phosphate 3-phosphatidyltransferase | Glycerol-3-phosphate + CDP-1,2-diisohexadecanoylglycerol <=> CMP + Diisohexadecanoylphosphatidylglycerophosphate | cytosol | 2.7.8.5 | AFER_RS06300 and AFER_RS05745 and AFER_RS03345 | -
isohexadecanoyl-glycerol-3-phosphate O-acyltransferase | Glycerol-3-phosphate + fa6coa => CoA + 1-isohexadecanoyl-sn-glycerol 3-phosphate | cytosol | 2.3.1.15 | AFER_RS07815 | -
14-methyl-pentadecanoyl-ACP:[acyl-carrier-protein] transferase | CoA + 2 H+ + 14-methyl-pentadecanoyl-ACP <=> fa6coa + ACP | cytosol | 2.3.1.0 | AFER_RS05565 | -
[Acyl-carrier-protein] acetyltransferase | CoA + Myristoyl-ACP <=> Myristoyl-CoA + ACP | cytosol | - | AFER_RS05565 | -
myristoyl-glycerol-3-phosphate O-acyltransferase | Glycerol-3-phosphate + Myristoyl-CoA => CoA + 1-tetradecanoyl-sn-glycerol 3-phosphate | cytosol | 2.3.1.15 | AFER_RS07815 | -
myristoyl-1-acylglycerol-3-phosphate O-acyltransferase | H+ + Myristoyl-CoA + 1-tetradecanoyl-sn-glycerol 3-phosphate => CoA + 1,2-ditetradecanoyl-sn-glycerol 3-phosphate | cytosol | 2.3.1.51 | AFER_RS11100 and AFER_RS07380 | -
stearyl-ACP:[acyl-carrier-protein] transferase | CoA + H+ + Octodecanoyl-ACP <=> strcoa + ACP | cytosol | 2.3.1.3 | AFER_RS05565 | -
stearoyl-1-acylglycerol-3-phosphate O-acyltransferase | H+ + strcoa + 1-octadecanoyl-sn-glycerol 3-phosphate => CoA + 1,2-dioctadecanoyl-sn-glycerol 3-phosphate | cytosol | 2.3.1.51 | AFER_RS11100 and AFER_RS07380 | -
13-methyl-tetra-decanoyl-ACP:[acyl-carrier-protein] transferase | CoA + 2 H+ + 13-methyl-tetra-decanoyl-ACP <=> fa3coa + ACP | cytosol | 2.3.1.0 | AFER_RS05565 | -
isopentadecanoyl-glycerol-3-phosphate O-acyltransferase | Glycerol-3-phosphate + fa3coa => CoA + 1-isopentadecanoyl-sn-glycerol 3-phosphate | cytosol | 2.3.1.15 | AFER_RS07815 | -
isopentadecanoyl-1-acylglycerol-3-phosphate O-acyltransferase | fa3coa + 1-isopentadecanoyl-sn-glycerol 3-phosphate => CoA + H+ + 1,2-diisopentadecanoyl-sn-glycerol 3-phosphate | cytosol | 2.3.1.51 | AFER_RS11100 and AFER_RS07380 | -
isopentadecanoyl-phosphatidate cytidylyltransferase | CTP + 1,2-diisopentadecanoyl-sn-glycerol 3-phosphate <=> PPi + H+ + CDP-1,2-diisopentadecanoylglycerol | cytosol | 2.7.7.41 | AFER_RS03240 | -
isopentadecanoyl-CDPdiacylglycerol:sn-glycerol-3-phosphate 3-phosphatidyltransferase | Glycerol-3-phosphate + CDP-1,2-diisopentadecanoylglycerol <=> CMP + Diisopentadecanoylphosphatidylglycerophosphate | cytosol | 2.7.8.5 | AFER_RS03345 and AFER_RS06300 and AFER_RS05745 | -
2-methylbutanoyl-CoA:[acyl-carrier-protein] transferase | 2-Methylbutyryl-CoA + ACP <=> CoA + H+ + 2-methylbutyryl-ACP | cytosol | 2.3.1.0 | AFER_RS05565 | -
4-methyl-3-oxo-hexanoyl-ACP:malonyl-[acyl-carrier-protein] C-acyltransferase (decarboxylating) | Malonyl-acyl-carrierprotein- + 2-methylbutyryl-ACP => CO2 + ACP + 4-methyl-3-oxo-hexanoyl-ACP | cytosol | 2.3.1.0 | AFER_RS05570 and AFER_RS05585 | -
2-methylpropionyl-CoA:[acyl-carrier-protein] transferase | Isobutyryl-CoA + ACP <=> CoA + H+ + isobutyryl-ACP | cytosol | 2.3.1.0 | AFER_RS05565 | -
2-methylpropionyl-ACP:malonyl-[acyl-carrier-protein] C-acyltransferase (decarboxylating) | Malonyl-acyl-carrierprotein- + isobutyryl-ACP => CO2 + ACP + 4-methyl-3-oxo-pentanoyl-ACP | cytosol | 2.3.1.0 | AFER_RS05570 and AFER_RS05585 | -
14-methyl-hexa-decanoyl-ACP:[acyl-carrier-protein] transferase | CoA + 2 H+ + 14-methyl-hexa-decanoyl-ACP <=> fa12coa + ACP | cytosol | 2.3.1.0 | AFER_RS05565 | -
anteisoheptadecanoyl-1-acylglycerol-3-phosphate O-acyltransferase | fa12coa + 1-anteisoheptadecanoyl-sn-glycerol 3-phosphate => CoA + H+ + 1,2-dianteisoheptadecanoyl-sn-glycerol 3-phosphate | cytosol | 2.3.1.51 | AFER_RS11100 and AFER_RS07380 | -
anteisoheptadecanoyl-phosphatidate cytidylyltransferase | CTP + 1,2-dianteisoheptadecanoyl-sn-glycerol 3-phosphate <=> PPi + H+ + CDP-1,2-dianteisoheptadecanoylglycerol | cytosol | 2.7.7.41 | AFER_RS03240 | -
anteisoheptadecanoyl-CDPdiacylglycerol:sn-glycerol-3-phosphate 3-phosphatidyltransferase | Glycerol-3-phosphate + CDP-1,2-dianteisoheptadecanoylglycerol <=> CMP + Dianteisoheptadecanoylphosphatidylglycerophosphate | cytosol | 2.7.8.5 | AFER_RS03345 and AFER_RS06300 and AFER_RS05745 | -
anteisoheptadecanoyl-Phosphatidylglycerophosphate phosphohydrolase | H2O + Dianteisoheptadecanoylphosphatidylglycerophosphate => Phosphate + H+ + Dianteisoheptadecanoylphosphatidylglycerol | cytosol | 3.1.3.27 | - | -
anteisoheptadecanoyl-cardiolipin synthase | 2 Dianteisoheptadecanoylphosphatidylglycerol => Glycerol + Anteisoheptadecanoylcardiolipin (B. subtilis) | cytosol | - | - | -
GramNegativeBiomass auto biomass | 35.5403 H2O + 40.1102 ATP + 0.00309647 NAD + 0.00309647 NADP + 0.00309647 CoA + 0.00309647 FAD + 0.00309647 Pyridoxal phosphate + 0.00309647 S-Adenosyl-L-methionine + 0.219088 L-Glutamate + 0.00309647 Heme + 0.00309647 Mn2+ + 0.50987 Glycine + 0.00309647 Zn2+ + 0.427934 L-Alanine + 0.135407 GTP + 0.285438 L-Lysine + 0.200831 L-Aspartate + 0.00309647 GSH + 0.00309647 Sulfate + 0.246697 L-Arginine + 0.0841036 CTP + 0.219088 L-Glutamine + 0.179456 L-Serine + 0.00309647 TPP + 0.00309647 Cu2+ + 0.127801 L-Methionine + 0.0908319 UTP + 0.00309647 Ca2+ + 0.0472019 L-Tryptophan + 0.154519 L-Phenylalanine + 0.120677 L-Tyrosine + 0.0761465 L-Cysteine + 0.00309647 Tetrahydrofolate + 0.00309647 Cl- + 0.375389 L-Leucine + 0.0101552 dATP + 0.00309647 Putrescine + 0.0792636 L-Histidine + 0.184355 L-Proline + 0.200831 L-Asparagine + 0.00309647 Co2+ + 0.352233 L-Valine + 0.211073 L-Threonine + 0.00309647 Calomide + 0.00309647 10-Formyltetrahydrofolate + 0.00309647 K+ + 0.00309647 Riboflavin + 0.0218801 dGTP + 0.00309647 Mg + 0.00309647 Spermidine + 0.241799 L-Isoleucine + 0.00309647 5-Methyltetrahydrofolate + 0.0218801 dCTP + 0.0101552 TTP + 0.00309647 Siroheme + 0.0250106 Bactoprenyl diphosphate + 0.00309647 Fe2+ + 0.00309647 fe3 + 0.00309647 ACP + 0.00309647 2-Demethylmenaquinone 8 + 0.0250106 core oligosaccharide lipid A + 0.00309647 Menaquinone 8 + 0.010648 phosphatidylethanolamine dioctadecanoyl + 0.010648 Phosphatidylglycerol dioctadecanoyl + 0.00309647 Ubiquinone-8 + 0.0250106 Peptidoglycan polymer (n subunits) + 0.010648 Diisoheptadecanoylphosphatidylethanolamine + 0.010648 Dianteisoheptadecanoylphosphatidylethanolamine + 0.010648 Diisoheptadecanoylphosphatidylglycerol + 0.010648 Dianteisoheptadecanoylphosphatidylglycerol + 0.010648 Stearoylcardiolipin (B. subtilis) + 0.010648 Isoheptadecanoylcardiolipin (B. subtilis) + 0.010648 Anteisoheptadecanoylcardiolipin (B. subtilis) + Protein biosynthesis + DNA replication + RNA transcription => 40 ADP + 39.9969 Phosphate + 0.484589 PPi + 40 H+ + 0.00309647 Dimethylbenzimidazole + 0.00309647 Cobinamide + Biomass + 0.00309647 apo-ACP + 0.0250106 Peptidoglycan polymer (n-1 subunits) | cytosol | - | - | -
Peptidoglycan subunit synthesis | Undecaprenyl-diphospho-N-acetylmuramoyl--N-acetylglucosamine-L-ala-D-glu-meso-2-6-diaminopimeloyl-D-ala-D-ala + Peptidoglycan polymer (n-1 subunits) => Bactoprenyl diphosphate + Peptidoglycan polymer (n subunits) | cytosol | - | - | -
anteisoheptadecanoyl-CDPdiacylglycerol-serine O-phosphatidyltransferase | L-Serine + CDP-1,2-dianteisoheptadecanoylglycerol => CMP + 2 H+ + Dianteisoheptadecanoylphosphatidylserine | cytosol | 2.7.8.8 | - | -
anteisoheptadecanoyl-phosphatidylserine decarboxylase | 2 H+ + Dianteisoheptadecanoylphosphatidylserine => CO2 + Dianteisoheptadecanoylphosphatidylethanolamine | cytosol | 4.1.1.65 | - | -
anteisoheptadecanoyl-glycerol-3-phosphate O-acyltransferase | Glycerol-3-phosphate + fa12coa => CoA + 1-anteisoheptadecanoyl-sn-glycerol 3-phosphate | cytosol | 2.3.1.15 | AFER_RS07815 | -
12-methyl-tetra-decanoyl-ACP:[acyl-carrier-protein] transferase | CoA + 2 H+ + 12-methyl-tetra-decanoyl-ACP <=> fa4coa + ACP | cytosol | 2.3.1.0 | AFER_RS05565 | -
anteisopentadecanoyl-glycerol-3-phosphate O-acyltransferase | Glycerol-3-phosphate + fa4coa => CoA + 1-anteisopentadecanoyl-sn-glycerol 3-phosphate | cytosol | 2.3.1.15 | AFER_RS07815 | -
anteisopentadecanoyl-1-acylglycerol-3-phosphate O-acyltransferase | fa4coa + 1-anteisopentadecanoyl-sn-glycerol 3-phosphate => CoA + H+ + 1,2-dianteisopentadecanoyl-sn-glycerol 3-phosphate | cytosol | 2.3.1.51 | AFER_RS11100 and AFER_RS07380 | -
anteisopentadecanoyl-phosphatidate cytidylyltransferase | CTP + 1,2-dianteisopentadecanoyl-sn-glycerol 3-phosphate <=> PPi + H+ + CDP-1,2-dianteisopentadecanoylglycerol | cytosol | 2.7.7.41 | AFER_RS03240 | -
anteisopentadecanoyl-CDPdiacylglycerol:sn-glycerol-3-phosphate 3-phosphatidyltransferase | Glycerol-3-phosphate + CDP-1,2-dianteisopentadecanoylglycerol <=> CMP + Dianteisopentadecanoylphosphatidylglycerophosphate | cytosol | 2.7.8.5 | AFER_RS03345 and AFER_RS06300 and AFER_RS05745 | -
12-methyl-tridecanoyl-ACP:[acyl-carrier-protein] transferase | CoA + 2 H+ + 12-methyl-tridecanoyl-ACP <=> fa1coa + ACP | cytosol | 2.3.1.0 | AFER_RS05565 | -
isotetradecanoyl-1-acylglycerol-3-phosphate O-acyltransferase | fa1coa + 1-isotetradecanoyl-sn-glycerol 3-phosphate => CoA + H+ + 1,2-diisotetradecanoyl-sn-glycerol 3-phosphate | cytosol | 2.3.1.51 | AFER_RS07380 and AFER_RS11100 | -
isotetradecanoyl-phosphatidate cytidylyltransferase | CTP + 1,2-diisotetradecanoyl-sn-glycerol 3-phosphate <=> PPi + H+ + CDP-1,2-diisotetradecanoylglycerol | cytosol | 2.7.7.41 | AFER_RS03240 | -
isotetradecanoyl-CDPdiacylglycerol:sn-glycerol-3-phosphate 3-phosphatidyltransferase | Glycerol-3-phosphate + CDP-1,2-diisotetradecanoylglycerol <=> CMP + Diisotetradecanoylphosphatidylglycerophosphate | cytosol | 2.7.8.5 | AFER_RS06300 and AFER_RS05745 and AFER_RS03345 | -
isotetradecanoyl-glycerol-3-phosphate O-acyltransferase | Glycerol-3-phosphate + fa1coa => CoA + 1-isotetradecanoyl-sn-glycerol 3-phosphate | cytosol | 2.3.1.15 | AFER_RS07815 | -
15-methyl-hexa-decanoyl-ACP:[acyl-carrier-protein] transferase | CoA + 2 H+ + 15-methyl-hexa-decanoyl-ACP <=> fa11coa + ACP | cytosol | 2.3.1.0 | AFER_RS05565 | -
isoheptadecanoyl-glycerol-3-phosphate O-acyltransferase | Glycerol-3-phosphate + fa11coa => CoA + 1-isoheptadecanoyl-sn-glycerol 3-phosphate | cytosol | 2.3.1.15 | AFER_RS07815 | -
isoheptadecanoyl-1-acylglycerol-3-phosphate O-acyltransferase | fa11coa + 1-isoheptadecanoyl-sn-glycerol 3-phosphate => CoA + H+ + 1,2-diisoheptadecanoyl-sn-glycerol 3-phosphate | cytosol | 2.3.1.51 | AFER_RS07380 and AFER_RS11100 | -
isoheptadecanoyl-phosphatidate cytidylyltransferase | CTP + 1,2-diisoheptadecanoyl-sn-glycerol 3-phosphate <=> PPi + H+ + CDP-1,2-diisoheptadecanoylglycerol | cytosol | 2.7.7.41 | AFER_RS03240 | -
isoheptadecanoyl-CDPdiacylglycerol:sn-glycerol-3-phosphate 3-phosphatidyltransferase | Glycerol-3-phosphate + CDP-1,2-diisoheptadecanoylglycerol <=> CMP + Diisoheptadecanoylphosphatidylglycerophosphate | cytosol | 2.7.8.5 | AFER_RS06300 and AFER_RS05745 and AFER_RS03345 | -
isoheptadecanoyl-Phosphatidylglycerophosphate phosphohydrolase | H2O + Diisoheptadecanoylphosphatidylglycerophosphate => Phosphate + H+ + Diisoheptadecanoylphosphatidylglycerol | cytosol | 3.1.3.27 | - | -
isoheptadecanoyl-cardiolipin synthase | 2 Diisoheptadecanoylphosphatidylglycerol => Glycerol + Isoheptadecanoylcardiolipin (B. subtilis) | cytosol | - | - | -
isoheptadecanoyl-CDPdiacylglycerol-serine O-phosphatidyltransferase | L-Serine + CDP-1,2-diisoheptadecanoylglycerol => CMP + 2 H+ + Diisoheptadecanoylphosphatidylserine | cytosol | 2.7.8.8 | - | -
isoheptadecanoyl-phosphatidylserine decarboxylase | 2 H+ + Diisoheptadecanoylphosphatidylserine => CO2 + Diisoheptadecanoylphosphatidylethanolamine | cytosol | 4.1.1.65 | - | -
3-methylbutanoyl-CoA:[acyl-carrier-protein] transferase | Isovaleryl-CoA + ACP <=> CoA + H+ + isovaleryl-ACP | cytosol | 2.3.1.0 | AFER_RS05565 | -
3-methylbutanoyl-ACP:malonyl-[acyl-carrier-protein] C-acyltransferase (decarboxylating) | Malonyl-acyl-carrierprotein- + isovaleryl-ACP => CO2 + ACP + 5-methyl-3-oxo-hexanoyl-ACP | cytosol | 2.3.1.0 | AFER_RS05570 and AFER_RS05585 | -
5-methyl-3-oxo-hexanoyl-ACP:NADP+ oxidoreductase | NADPH + H+ + 5-methyl-3-oxo-hexanoyl-ACP <=> NADP + 5-methyl-3-hydroxy-hexanoyl-ACP | cytosol | 1.1.1.0 | AFER_RS01935 and AFER_RS05575 | -
5-methyl-3-hydroxy-hexanoyl-ACP hydro-lyase | 5-methyl-3-hydroxy-hexanoyl-ACP => H2O + 5-methyl-trans-hex-2-enoyl-ACP | cytosol | 4.2.1.0 | - | -
5-methyl-trans-hex-2-enoyl-ACP:NADP+ oxidoreductase (A-specific) | NADPH + H+ + 5-methyl-trans-hex-2-enoyl-ACP => NADP + 5-methyl-hexanoyl-ACP | cytosol | 1.3.1.0 | AFER_RS05400 | -
5-methyl-hexanoyl-ACP:malonyl-[acyl-carrier-protein] C-acyltransferase (decarboxylating) | Malonyl-acyl-carrierprotein- + 5-methyl-hexanoyl-ACP => CO2 + ACP + 7-methyl-3-oxo-octanoyl-ACP | cytosol | 2.3.1.0 | AFER_RS05570 and AFER_RS05585 | -
7-methyl-3-oxo-octanoyl-ACP:NADP+ oxidoreductase | NADPH + H+ + 7-methyl-3-oxo-octanoyl-ACP <=> NADP + 7-methyl-3-hydroxy-octanoyl-ACP | cytosol | 1.1.1.0 | AFER_RS01935 and AFER_RS05575 | -
7-methyl-3-hydroxy-octanoyl-ACP hydro-lyase | 7-methyl-3-hydroxy-octanoyl-ACP => H2O + 7-methyl-trans-oct-2-enoyl-ACP | cytosol | 4.2.1.0 | - | -
7-methyl-trans-oct-2-enoyl-ACP:NAD+ oxidoreductase (A-specific) | NADH + H+ + 7-methyl-trans-oct-2-enoyl-ACP => NAD + 7-methyl-octanoyl-ACP | cytosol | 1.3.1.0 | AFER_RS06345 | -
7-methyl-octanoyl-ACP:malonyl-[acyl-carrier-protein] C-acyltransferase (decarboxylating) | Malonyl-acyl-carrierprotein- + 7-methyl-octanoyl-ACP => CO2 + ACP + 9-methyl-3-oxo-decanoyl-ACP | cytosol | 2.3.1.0 | AFER_RS05570 and AFER_RS05585 | -
9-methyl-3-oxo-decanoyl-ACP:NADP+ oxidoreductase | NADPH + H+ + 9-methyl-3-oxo-decanoyl-ACP <=> NADP + 9-methyl-3-hydroxy-decanoyl-ACP | cytosol | 1.1.1.0 | AFER_RS01935 and AFER_RS05575 | -
9-methyl-3-hydroxy-decanoyl-ACP hydro-lyase | 9-methyl-3-hydroxy-decanoyl-ACP => H2O + 9-methyl-trans-dec-2-enoyl-ACP | cytosol | 4.2.1.0 | - | -
9-methyl-trans-dec-2-enoyl-ACP:NAD+ oxidoreductase (A-specific) | NADH + H+ + 9-methyl-trans-dec-2-enoyl-ACP => NAD + 9-methyl-decanoyl-ACP | cytosol | 1.3.1.0 | AFER_RS06345 | -
9-methyl-decanoyl-ACP:malonyl-[acyl-carrier-protein] C-acyltransferase (decarboxylating) | Malonyl-acyl-carrierprotein- + 9-methyl-decanoyl-ACP => CO2 + ACP + 11-methyl-3-oxo-dodecanoyl-ACP | cytosol | 2.3.1.0 | AFER_RS05570 and AFER_RS05585 | -
11-methyl-3-oxo-dodecanoyl-ACP:NADP+ oxidoreductase | NADPH + H+ + 11-methyl-3-oxo-dodecanoyl-ACP <=> NADP + 11-methyl-3-hydroxy-dodecanoyl-ACP | cytosol | 1.1.1.0 | AFER_RS01935 and AFER_RS05575 | -
11-methyl-3-hydroxy-dodecanoyl-ACP hydro-lyase | 11-methyl-3-hydroxy-dodecanoyl-ACP => H2O + 11-methyl-trans-dodec-2-enoyl-ACP | cytosol | 4.2.1.0 | - | -
11-methyl-trans-dodec-2-enoyl-ACP:NAD+ oxidoreductase (A-specific) | NADH + H+ + 11-methyl-trans-dodec-2-enoyl-ACP => NAD + 11-methyl-dodecanoyl-ACP | cytosol | 1.3.1.0 | AFER_RS06345 | -
11-methyl-dodecanoyl-ACP:malonyl-[acyl-carrier-protein] C-acyltransferase (decarboxylating) | Malonyl-acyl-carrierprotein- + 11-methyl-dodecanoyl-ACP => CO2 + ACP + 13-methyl-3-oxo-tetra-decanoyl-ACP | cytosol | 2.3.1.0 | AFER_RS05570 and AFER_RS05585 | -
13-methyl-3-oxo-tetra-decanoyl-ACP:NADP+ oxidoreductase | NADPH + H+ + 13-methyl-3-oxo-tetra-decanoyl-ACP <=> NADP + 13-methyl-3-hydroxy-tetra-decanoyl-ACP | cytosol | 1.1.1.0 | AFER_RS01935 and AFER_RS05575 | -
13-methyl-3-hydroxy-tetra-decanoyl-ACP hydro-lyase | 13-methyl-3-hydroxy-tetra-decanoyl-ACP => H2O + 13-methyl-trans-tetra-dec-2-enoyl-ACP | cytosol | 4.2.1.0 | - | -
13-methyl-trans-tetra-dec-2-enoyl-ACP:NAD+ oxidoreductase (A-specific) | NADH + H+ + 13-methyl-trans-tetra-dec-2-enoyl-ACP => NAD + 13-methyl-tetra-decanoyl-ACP | cytosol | 1.3.1.0 | AFER_RS06345 | -
13-methyl-tetra-decanoyl-ACP:malonyl-[acyl-carrier-protein] C-acyltransferase (decarboxylating) | Malonyl-acyl-carrierprotein- + 13-methyl-tetra-decanoyl-ACP => CO2 + ACP + 15-methyl-3-oxo-hexa-decanoyl-ACP | cytosol | 2.3.1.0 | AFER_RS05570 and AFER_RS05585 | -
15-methyl-3-oxo-hexa-decanoyl-ACP:NADP+ oxidoreductase | NADPH + H+ + 15-methyl-3-oxo-hexa-decanoyl-ACP <=> NADP + 15-methyl-3-hydroxy-hexa-decanoyl-ACP | cytosol | 1.1.1.0 | AFER_RS01935 and AFER_RS05575 | -
15-methyl-3-hydroxy-hexa-decanoyl-ACP hydro-lyase | 15-methyl-3-hydroxy-hexa-decanoyl-ACP => H2O + 15-methyl-trans-hexa-dec-2-enoyl-ACP | cytosol | 4.2.1.0 | - | -
15-methyl-trans-hexa-dec-2-enoyl-ACP:NADP+ oxidoreductase (A-specific) | NADPH + H+ + 15-methyl-trans-hexa-dec-2-enoyl-ACP => NADP + 15-methyl-hexa-decanoyl-ACP | cytosol | 1.3.1.0 | AFER_RS05400 | -
15-methyl-trans-hexa-dec-2-enoyl-ACP:NAD+ oxidoreductase (A-specific) | NADH + H+ + 15-methyl-trans-hexa-dec-2-enoyl-ACP => NAD + 15-methyl-hexa-decanoyl-ACP | cytosol | 1.3.1.0 | AFER_RS06345 | -
13-methyl-trans-tetra-dec-2-enoyl-ACP:NADP+ oxidoreductase (A-specific) | NADPH + H+ + 13-methyl-trans-tetra-dec-2-enoyl-ACP => NADP + 13-methyl-tetra-decanoyl-ACP | cytosol | 1.3.1.0 | AFER_RS05400 | -
11-methyl-trans-dodec-2-enoyl-ACP:NADP+ oxidoreductase (A-specific) | NADPH + H+ + 11-methyl-trans-dodec-2-enoyl-ACP => NADP + 11-methyl-dodecanoyl-ACP | cytosol | 1.3.1.0 | AFER_RS05400 | -
9-methyl-trans-dec-2-enoyl-ACP:NADP+ oxidoreductase (A-specific) | NADPH + H+ + 9-methyl-trans-dec-2-enoyl-ACP => NADP + 9-methyl-decanoyl-ACP | cytosol | 1.3.1.0 | AFER_RS05400 | -
7-methyl-trans-oct-2-enoyl-ACP:NADP+ oxidoreductase (A-specific) | NADPH + H+ + 7-methyl-trans-oct-2-enoyl-ACP => NADP + 7-methyl-octanoyl-ACP | cytosol | 1.3.1.0 | AFER_RS05400 | -
5-methyl-trans-hex-2-enoyl-ACP:NAD+ oxidoreductase (A-specific) | NADH + H+ + 5-methyl-trans-hex-2-enoyl-ACP => NAD + 5-methyl-hexanoyl-ACP | cytosol | 1.3.1.0 | AFER_RS06345 | -
4-methyl-3-oxo-pentanoyl-ACP:NADP+ oxidoreductase | NADPH + H+ + 4-methyl-3-oxo-pentanoyl-ACP <=> NADP + 4-methyl-3-hydroxy-pentanoyl-ACP | cytosol | 1.1.1.0 | AFER_RS01935 and AFER_RS05575 | -
4-methyl-3-oxo-hexanoyl-ACP:NADP+ oxidoreductase | NADPH + H+ + 4-methyl-3-oxo-hexanoyl-ACP <=> NADP + 4-methyl-3-hydroxy-hexanoyl-ACP | cytosol | 1.1.1.0 | AFER_RS01935 and AFER_RS05575 | -
4-methyl-3-hydroxy-hexanoyl-ACP hydro-lyase | 4-methyl-3-hydroxy-hexanoyl-ACP => H2O + 4-methyl-trans-hex-2-enoyl-ACP | cytosol | 4.2.1.0 | - | -
4-methyl-trans-hex-2-enoyl-ACP:NADP+ oxidoreductase (A-specific) | NADPH + H+ + 4-methyl-trans-hex-2-enoyl-ACP => NADP + 4-methyl-hexanoyl-ACP | cytosol | 1.3.1.0 | AFER_RS05400 | -
4-methyl-hexanoyl-ACP:malonyl-[acyl-carrier-protein] C-acyltransferase (decarboxylating) | Malonyl-acyl-carrierprotein- + 4-methyl-hexanoyl-ACP => CO2 + ACP + 6-methyl-3-oxo-octanoyl-ACP | cytosol | 2.3.1.0 | AFER_RS05570 and AFER_RS05585 | -
6-methyl-3-oxo-octanoyl-ACP:NADP+ oxidoreductase | NADPH + H+ + 6-methyl-3-oxo-octanoyl-ACP <=> NADP + 6-methyl-3-hydroxy-octanoyl-ACP | cytosol | 1.1.1.0 | AFER_RS01935 and AFER_RS05575 | -
6-methyl-3-hydroxy-octanoyl-ACP hydro-lyase | 6-methyl-3-hydroxy-octanoyl-ACP => H2O + 6-methyl-trans-oct-2-enoyl-ACP | cytosol | 4.2.1.0 | - | -
6-methyl-trans-oct-2-enoyl-ACP:NAD+ oxidoreductase (A-specific) | NADH + H+ + 6-methyl-trans-oct-2-enoyl-ACP => NAD + 6-methyl-octanoyl-ACP | cytosol | 1.3.1.0 | AFER_RS06345 | -
6-methyl-octanoyl-ACP:malonyl-[acyl-carrier-protein] C-acyltransferase (decarboxylating) | Malonyl-acyl-carrierprotein- + 6-methyl-octanoyl-ACP => CO2 + ACP + 8-methyl-3-oxo-decanoyl-ACP | cytosol | 2.3.1.0 | AFER_RS05570 and AFER_RS05585 | -
8-methyl-3-oxo-decanoyl-ACP:NADP+ oxidoreductase | NADPH + H+ + 8-methyl-3-oxo-decanoyl-ACP <=> NADP + 8-methyl-3-hydroxy-decanoyl-ACP | cytosol | 1.1.1.0 | AFER_RS01935 and AFER_RS05575 | -
8-methyl-3-hydroxy-decanoyl-ACP hydro-lyase | 8-methyl-3-hydroxy-decanoyl-ACP => H2O + 8-methyl-trans-dec-2-enoyl-ACP | cytosol | 4.2.1.0 | - | -
8-methyl-trans-dec-2-enoyl-ACP:NAD+ oxidoreductase (A-specific) | NADH + H+ + 8-methyl-trans-dec-2-enoyl-ACP => NAD + 8-methyl-decanoyl-ACP | cytosol | 1.3.1.0 | AFER_RS06345 | -
8-methyl-decanoyl-ACP:malonyl-[acyl-carrier-protein] C-acyltransferase (decarboxylating) | Malonyl-acyl-carrierprotein- + 8-methyl-decanoyl-ACP => CO2 + ACP + 10-methyl-3-oxo-dodecanoyl-ACP | cytosol | 2.3.1.0 | AFER_RS05570 and AFER_RS05585 | -
10-methyl-3-oxo-dodecanoyl-ACP:NADP+ oxidoreductase | NADPH + H+ + 10-methyl-3-oxo-dodecanoyl-ACP <=> NADP + 10-methyl-3-hydroxy-dodecanoyl-ACP | cytosol | 1.1.1.0 | AFER_RS01935 and AFER_RS05575 | -
10-methyl-3-hydroxy-dodecanoyl-ACP hydro-lyase | 10-methyl-3-hydroxy-dodecanoyl-ACP => H2O + 10-methyl-trans-dodec-2-enoyl-ACP | cytosol | 4.2.1.0 | - | -
10-methyl-trans-dodec-2-enoyl-ACP:NADP+ oxidoreductase (A-specific) | NADPH + H+ + 10-methyl-trans-dodec-2-enoyl-ACP => NADP + 10-methyl-dodecanoyl-ACP | cytosol | 1.3.1.0 | AFER_RS05400 | -
10-methyl-dodecanoyl-ACP:malonyl-[acyl-carrier-protein] C-acyltransferase (decarboxylating) | Malonyl-acyl-carrierprotein- + 10-methyl-dodecanoyl-ACP => CO2 + ACP + 12-methyl-3-oxo-tetra-decanoyl-ACP | cytosol | 2.3.1.0 | AFER_RS05570 and AFER_RS05585 | -